Pathway: Microbial metabolism in diverse environments - Bacillus vallismortis (part 2 of 2)
KEGG pathway bvm01120
Organism: Bacillus vallismortis (Prokaryotes > Bacteria > Bacilli > Bacillus)
The steps and any description are KEGG's general ones. This genome's genes are matched to them by orthology.

[Further reactions]
- Succinate semialdehyde <=> Succinate. Succinate semialdehyde + NADP+ + H2O <=> Succinate + NADPH + H+ (R00714, EC 1.2.1.16, 1.2.1.79). Catalysed by succinate-semialdehyde dehydrogenase / glutarate-semialdehyde dehydrogenase: gabD.
- (S)-3-Hydroxybutanoyl-CoA <=> Acetoacetyl-CoA. (S)-3-Hydroxybutanoyl-CoA + NADP+ <=> Acetoacetyl-CoA + NADPH + H+ (R01976, EC 1.1.1.157). Catalysed by 3-hydroxybutyryl-CoA dehydrogenase: B9C48_11415.
- L-Glutamate <=> L-Glutamine. 2 L-Glutamate + NADP+ <=> L-Glutamine + 2-Oxoglutarate + NADPH + H+ (R00114, EC 1.4.1.13). Catalysed by glutamate synthase (NADPH) large chain: B9C48_09505; glutamate synthase (NADPH) small chain: B9C48_09500.
- L-Glutamate <=> 2-Oxoglutarate. L-Glutamate + NAD+ + H2O <=> 2-Oxoglutarate + Ammonia + NADH + H+ (R00243, EC 1.4.1.2). Catalysed by glutamate dehydrogenase: B9C48_10730, B9C48_17905.
- 2-Oxoglutarate <=> Succinyl-CoA. 2-Oxoglutarate + CoA + NAD+ <=> Succinyl-CoA + CO2 + NADH + H+ (R08549, EC 1.2.1.105). Catalysed by 2-oxoglutarate dehydrogenase E1 component: B9C48_09750; dihydrolipoyl dehydrogenase: B9C48_04120, B9C48_07395, B9C48_11365; 2-oxoglutarate dehydrogenase E2 component (dihydrolipoamide succinyltransferase): B9C48_09745.
- 4-Aminobutanoate <=> Succinate semialdehyde. 4-Aminobutanoate + 2-Oxoglutarate <=> Succinate semialdehyde + L-Glutamate (R01648, EC 2.6.1.19). Catalysed by 4-aminobutyrate aminotransferase / (S)-3-amino-2-methylpropionate transaminase / 5-aminovalerate transaminase: B9C48_02090.
- L-Glutamyl-tRNA(Glu) <=> (S)-4-Amino-5-oxopentanoate. L-Glutamyl-tRNA(Glu) + NADPH + H+ <=> (S)-4-Amino-5-oxopentanoate + tRNA(Glu) + NADP+ (R04109, EC 1.2.1.70). Catalysed by glutamyl-tRNA reductase: B9C48_12900.
- (S)-4-Amino-5-oxopentanoate <=> 5-Aminolevulinate. 5-Aminolevulinate <=> (S)-4-Amino-5-oxopentanoate (R02272, EC 5.4.3.8). Catalysed by glutamate-1-semialdehyde 2,1-aminomutase: B9C48_04360, B9C48_12875.
- 5-Aminolevulinate <=> Porphobilinogen. 2 5-Aminolevulinate <=> Porphobilinogen + 2 H2O (R00036, EC 4.2.1.24). Catalysed by porphobilinogen synthase: B9C48_12880.
- Porphobilinogen <=> Hydroxymethylbilane. 4 Porphobilinogen + H2O <=> Hydroxymethylbilane + 4 Ammonia (R00084, EC 2.5.1.61). Catalysed by hydroxymethylbilane synthase: B9C48_12890.
- Hydroxymethylbilane <=> Uroporphyrinogen III. Hydroxymethylbilane <=> Uroporphyrinogen III + H2O (R03165, EC 4.2.1.75). Catalysed by uroporphyrinogen-III synthase: B9C48_06170, B9C48_12885; uroporphyrinogen III methyltransferase / synthase: B9C48_01770.
- Uroporphyrinogen III <=> Precorrin 2. 2 S-Adenosyl-L-methionine + Uroporphyrinogen III <=> 2 S-Adenosyl-L-homocysteine + Precorrin 2 (R03194, EC 2.1.1.107). Catalysed by uroporphyrin-III C-methyltransferase: B9C48_07885; uroporphyrinogen III methyltransferase / synthase: B9C48_01770.
- 3-Phospho-D-glycerate <=> 3-Phosphonooxypyruvate. 3-Phospho-D-glycerate + NAD+ <=> 3-Phosphonooxypyruvate + NADH + H+ (R01513, EC 1.1.1.95). Catalysed by D-3-phosphoglycerate dehydrogenase / 2-oxoglutarate reductase: B9C48_09555, B9C48_10780.
- Glycerone phosphate <=> Methylglyoxal. Glycerone phosphate <=> Methylglyoxal + Orthophosphate (R01016, EC 4.2.3.3). Catalysed by methylglyoxal synthase: B9C48_10490.
- D-Ribose 5-phosphate <=> 5-Phospho-alpha-D-ribose 1-diphosphate. ATP + D-Ribose 5-phosphate <=> AMP + 5-Phospho-alpha-D-ribose 1-diphosphate (R01049, EC 2.7.6.1). Catalysed by ribose-phosphate pyrophosphokinase: B9C48_00320.
- D-Lysine <=> 6-Amino-2-oxohexanoate. D-Lysine + 2-Oxo acid <=> 6-Amino-2-oxohexanoate + D-Amino acid (R02851, EC 2.6.1.21). Catalysed by D-alanine transaminase: B9C48_04935.
- L-Serine <=> O-Acetyl-L-serine. L-Serine + Acetyl-CoA <=> O-Acetyl-L-serine + CoA (R00586, EC 2.3.1.30). Catalysed by serine O-acetyltransferase: B9C48_00615.
- L-Serine <=> 5,10-Methylenetetrahydromethanopterin. L-Serine + 5,6,7,8-Tetrahydromethanopterin <=> 5,10-Methylenetetrahydromethanopterin + Glycine + H2O (R09099, EC 2.1.2.1). Catalysed by glycine hydroxymethyltransferase: B9C48_17460.
- 2-Phospho-D-glycerate <=> 3-Phospho-D-glycerate (R01518, EC 5.4.2.12). Catalysed by 2,3-bisphosphoglycerate-independent phosphoglycerate mutase: B9C48_15995.
- alpha-D-Glucose 6-phosphate <=> beta-D-Fructose 6-phosphate (R02740, EC 5.3.1.9). Catalysed by glucose-6-phosphate isomerase: B9C48_14515.
- 4-Hydroxybenzoate <=> Phenol. 4-Hydroxybenzoate <=> Phenol + CO2 (R01238, EC 4.1.1.61). Catalysed by vanillate/4-hydroxybenzoate decarboxylase subunit C: B9C48_01920; flavin prenyltransferase: B9C48_01915; vanillate/4-hydroxybenzoate decarboxylase subunit D: B9C48_01925.
- Formate <=> CO2. Formate + NAD+ <=> H+ + CO2 + NADH (R00519, EC 1.17.1.9). Catalysed by formate dehydrogenase major subunit: B9C48_06145, B9C48_12440.
- 2,3-Dihydroxytoluene <=> 2-Hydroxy-6-keto-2,4-heptadienoate. 2,3-Dihydroxytoluene + Oxygen <=> 2-Hydroxy-6-keto-2,4-heptadienoate (R04089, EC 1.13.11.2). Catalysed by catechol 2,3-dioxygenase: B9C48_04170.
- S-(Hydroxymethyl)glutathione <=> S-Formylglutathione. S-(Hydroxymethyl)glutathione + NAD+ <=> S-Formylglutathione + NADH + H+ (R06983, EC 1.1.1.284). Catalysed by S-(hydroxymethyl)glutathione dehydrogenase / alcohol dehydrogenase: B9C48_01805, B9C48_02910.
- D-Gluconic acid <=> 6-Phospho-D-gluconate. ATP + D-Gluconic acid <=> ADP + 6-Phospho-D-gluconate (R01737, EC 2.7.1.12). Catalysed by gluconokinase: B9C48_16085.
- D-Gluconic acid <=> 2-Keto-D-gluconic acid. D-Gluconic acid + NADP+ <=> 2-Keto-D-gluconic acid + NADPH + H+ (R01739, EC 1.1.1.215). Catalysed by glyoxylate/hydroxypyruvate/2-ketogluconate reductase: B9C48_16380.
- L-Aspartate 4-semialdehyde <=> (2S,4S)-4-Hydroxy-2,3,4,5-tetrahydrodipicolinate. L-Aspartate 4-semialdehyde + Pyruvate <=> (2S,4S)-4-Hydroxy-2,3,4,5-tetrahydrodipicolinate + H2O (R10147, EC 4.3.3.7). Catalysed by 4-hydroxy-tetrahydrodipicolinate synthase: B9C48_02825, B9C48_08475.
- 3-Hydroxypimeloyl-CoA <=> 3-Oxopimeloyl-CoA. 3-Hydroxypimeloyl-CoA + NAD+ <=> 3-Oxopimeloyl-CoA + NADH + H+ (R05305, EC 1.1.1.35). Catalysed by 3-hydroxyacyl-CoA dehydrogenase: B9C48_15295.
- 3-Oxopimeloyl-CoA <=> Glutaryl-CoA. 3-Oxopimeloyl-CoA + CoA <=> Glutaryl-CoA + Acetyl-CoA (R05586, EC 2.3.1.16). Catalysed by acetyl-CoA acyltransferase: B9C48_15290.
- (S)-Allantoin <=> Allantoate. (S)-Allantoin + H2O <=> Allantoate (R02425, EC 3.5.2.5). Catalysed by allantoinase: B9C48_15070.
- Urea <=> HCO3- + Ammonia. Urea + 2 H2O <=> HCO3- + 2 Ammonia (R13420, EC 3.5.1.5). Catalysed by urease subunit alpha: B9C48_17335; urease subunit beta: B9C48_17340; urease subunit gamma: B9C48_17345.
- Ammonia <=> L-Glutamine. ATP + L-Glutamate + Ammonia <=> ADP + Orthophosphate + L-Glutamine (R00253, EC 6.3.1.2). Catalysed by glutamine synthetase: B9C48_08830.
- Allantoate <=> (S)-Ureidoglycine. Allantoate + H2O <=> (S)-Ureidoglycine + Ammonia + CO2 (R02423, EC 3.5.3.9). Catalysed by allantoate deiminase: B9C48_15110.
- 3'-Phosphoadenylyl sulfate <=> Adenylyl sulfate. 3'-Phosphoadenylyl sulfate + H2O <=> Adenylyl sulfate + Orthophosphate (R00508, EC 3.1.3.7). Catalysed by bifunctional oligoribonuclease and PAP phosphatase NrnA: B9C48_13465.
- O-Succinyl-L-homoserine + Hydrogen sulfide <=> L-Homocysteine + Succinate (R01288, EC 2.5.1.48). Catalysed by cystathionine gamma-synthase: B9C48_05995.
- D-Glucose 1-phosphate <=> UDP-glucose. UTP + D-Glucose 1-phosphate <=> Diphosphate + UDP-glucose (R00289, EC 2.7.7.9). Catalysed by UTP--glucose-1-phosphate uridylyltransferase: B9C48_16840.
- UDP-glucose <=> UDP-glucuronate. UDP-glucose + H2O + 2 NAD+ <=> UDP-glucuronate + 2 NADH + 2 H+ (R00286, EC 1.1.1.22). Catalysed by UDPglucose 6-dehydrogenase: B9C48_16795, B9C48_17145.
- Ethanol <=> Acetaldehyde. Ethanol + NADP+ <=> Acetaldehyde + NADPH + H+ (R00746, EC 1.1.1.2). Catalysed by alcohol dehydrogenase (NADP+): B9C48_02850.
- Ethanol <=> Acetaldehyde. Ethanol + NAD+ <=> Acetaldehyde + NADH + H+ (R00754, EC 1.1.1.1). Catalysed by S-(hydroxymethyl)glutathione dehydrogenase / alcohol dehydrogenase: B9C48_01805, B9C48_02910; alcohol dehydrogenase, propanol-preferring: B9C48_08930.
- D-Fructose 1-phosphate <=> Glycerone phosphate. D-Fructose 1-phosphate <=> Glycerone phosphate + D-Glyceraldehyde (R02568, EC 4.1.2.13). Catalysed by fructose-bisphosphate aldolase, class II: B9C48_17575.
- alpha-D-Glucose <=> beta-D-Glucose (R01602, EC 5.1.3.3). Catalysed by aldose 1-epimerase: B9C48_09435.
- beta-D-Glucose <=> D-Glucono-1,5-lactone. beta-D-Glucose + NAD+ <=> D-Glucono-1,5-lactone + NADH + H+ (R01520, EC 1.1.1.47). Catalysed by glucose 1-dehydrogenase: B9C48_01570, B9C48_02105.
- beta-D-Glucose <=> D-Glucono-1,5-lactone. beta-D-Glucose + NADP+ <=> D-Glucono-1,5-lactone + NADPH + H+ (R01521, EC 1.1.1.47). Catalysed by glucose 1-dehydrogenase: B9C48_01570, B9C48_02105.
- beta-D-Glucose <=> beta-D-Glucose 6-phosphate. ATP + beta-D-Glucose <=> ADP + beta-D-Glucose 6-phosphate (R01600, EC 2.7.1.2). Catalysed by glucokinase: B9C48_11785.
- alpha-D-Glucose <=> alpha-D-Glucose 6-phosphate. ATP + alpha-D-Glucose <=> ADP + alpha-D-Glucose 6-phosphate (R01786, EC 2.7.1.2). Catalysed by glucokinase: B9C48_11785.
- D-Glucose 1-phosphate <=> alpha-D-Glucose 6-phosphate (R00959, EC 5.4.2.2). Catalysed by phosphoglucomutase: B9C48_04770.
- myo-Inositol <=> 2,4,6/3,5-Pentahydroxycyclohexanone. myo-Inositol + NAD+ <=> 2,4,6/3,5-Pentahydroxycyclohexanone + NADH + H+ (R01183, EC 1.1.1.18). Catalysed by myo-inositol 2-dehydrogenase / D-chiro-inositol 1-dehydrogenase: B9C48_18760.
- 2,4,6/3,5-Pentahydroxycyclohexanone <=> 3D-3,5/4-Trihydroxycyclohexane-1,2-dione. 2,4,6/3,5-Pentahydroxycyclohexanone <=> 3D-3,5/4-Trihydroxycyclohexane-1,2-dione + H2O (R02782, EC 4.2.1.44). Catalysed by inosose dehydratase: B9C48_18770.
- 3D-3,5/4-Trihydroxycyclohexane-1,2-dione <=> 5-Deoxy-D-glucuronate. 3D-3,5/4-Trihydroxycyclohexane-1,2-dione + H2O <=> 5-Deoxy-D-glucuronate (R08603, EC 3.7.1.22). Catalysed by 3D-(3,5/4)-trihydroxycyclohexane-1,2-dione acylhydrolase (decyclizing): B9C48_18775.
- 5-Deoxy-D-glucuronate <=> 2-Deoxy-5-keto-D-gluconic acid (R08503, EC 5.3.1.30). Catalysed by 5-deoxy-glucuronate isomerase: B9C48_18785.
- 2-Deoxy-5-keto-D-gluconic acid <=> 2-Deoxy-5-keto-D-gluconic acid 6-phosphate. 2-Deoxy-5-keto-D-gluconic acid + ATP <=> 2-Deoxy-5-keto-D-gluconic acid 6-phosphate + ADP (R05661, EC 2.7.1.92). Catalysed by 5-dehydro-2-deoxygluconokinase: B9C48_18780.
- 2-Deoxy-5-keto-D-gluconic acid 6-phosphate <=> Glycerone phosphate. 2-Deoxy-5-keto-D-gluconic acid 6-phosphate <=> 3-Oxopropanoate + Glycerone phosphate (R05378, EC 4.1.2.29). Catalysed by 6-phospho-5-dehydro-2-deoxy-D-gluconate aldolase: B9C48_18745.
- Benzoyl phosphate <=> Benzoate. Benzoyl phosphate + H2O <=> Benzoate + Orthophosphate (R01421, EC 3.6.1.7). Catalysed by acylphosphatase: B9C48_03860.
- D-Glucuronate <=> D-Fructuronate (R01482, EC 5.3.1.12). Catalysed by glucuronate isomerase: B9C48_06205.
- L-Homoserine <=> O-Phospho-L-homoserine. ATP + L-Homoserine <=> ADP + O-Phospho-L-homoserine (R01771, EC 2.7.1.39). Catalysed by homoserine kinase: B9C48_14990.
- O-Phospho-L-homoserine <=> L-Threonine. O-Phospho-L-homoserine + H2O <=> L-Threonine + Orthophosphate (R01466, EC 4.2.3.1). Catalysed by threonine synthase: B9C48_14995.
- L-Homoserine <=> L-Aspartate 4-semialdehyde. L-Homoserine + NAD+ <=> L-Aspartate 4-semialdehyde + NADH + H+ (R01773, EC 1.1.1.3). Catalysed by homoserine dehydrogenase: B9C48_15000.
- L-Homoserine <=> L-Aspartate 4-semialdehyde. L-Homoserine + NADP+ <=> L-Aspartate 4-semialdehyde + NADPH + H+ (R01775, EC 1.1.1.3). Catalysed by homoserine dehydrogenase: B9C48_15000.
- L-Homoserine <=> O-Succinyl-L-homoserine. Succinyl-CoA + L-Homoserine <=> CoA + O-Succinyl-L-homoserine (R01777, EC 2.3.1.46). Catalysed by homoserine O-succinyltransferase/O-acetyltransferase: B9C48_10200.
- Pectate <=> 4-(4-Deoxy-alpha-D-gluc-4-enuronosyl)-D-galacturonate. Pectate <=> 4-(4-Deoxy-alpha-D-gluc-4-enuronosyl)-D-galacturonate + Pectate (R02361, EC 4.2.2.2). Catalysed by pectate lyase: B9C48_03805.
- (S)-Lactate <=> Pyruvate. (S)-Lactate + NAD+ <=> Pyruvate + NADH + H+ (R00703, EC 1.1.1.27). Catalysed by L-lactate dehydrogenase: B9C48_01670.
- 4-Hydroxyphenylacetate <=> 3,4-Dihydroxyphenylacetate. 4-Hydroxyphenylacetate + Oxygen + NADH + H+ <=> 3,4-Dihydroxyphenylacetate + NAD+ + H2O (R02698, EC 1.14.14.9). Catalysed by 4-hydroxyphenylacetate 3-monooxygenase: B9C48_01310.
- N-Succinyl-LL-2,6-diaminoheptanedioate <=> LL-2,6-Diaminoheptanedioate. N-Succinyl-LL-2,6-diaminoheptanedioate + H2O <=> Succinate + LL-2,6-Diaminoheptanedioate (R02734, EC 3.5.1.18). Catalysed by succinyl-diaminopimelate desuccinylase: B9C48_13860.
- LL-2,6-Diaminoheptanedioate <=> meso-2,6-Diaminoheptanedioate (R02735, EC 5.1.1.7). Catalysed by diaminopimelate epimerase: B9C48_14955.
- meso-2,6-Diaminoheptanedioate <=> L-Lysine. meso-2,6-Diaminoheptanedioate <=> L-Lysine + CO2 (R00451, EC 4.1.1.20). Catalysed by diaminopimelate decarboxylase: B9C48_10920.
- 4-Hydroxy-3-methoxy-benzaldehyde <=> Vanillate. 4-Hydroxy-3-methoxy-benzaldehyde + NAD+ + H2O <=> Vanillate + NADH + H+ (R05699, EC 1.2.1.67). Catalysed by vanillin dehydrogenase: B9C48_03740.
- D-Fructose <=> D-Fructose 1-phosphate. Protein N(pi)-phospho-L-histidine + D-Fructose <=> Protein histidine + D-Fructose 1-phosphate (R03232, EC 2.7.1.202). Catalysed by fructose PTS system EIIBC or EIIC component: B9C48_07230.
- 2-Carboxy-2,5-dihydro-5-oxofuran-2-acetate <=> 2-Oxo-2,3-dihydrofuran-5-acetate. 2-Carboxy-2,5-dihydro-5-oxofuran-2-acetate <=> 2-Oxo-2,3-dihydrofuran-5-acetate + CO2 (R03470, EC 4.1.1.44). Catalysed by 4-carboxymuconolactone decarboxylase: B9C48_19275.
- D-Allose 6-phosphate <=> D-Allulose 6-phosphate (R09030, EC 5.3.1.6). Catalysed by ribose 5-phosphate isomerase B: B9C48_17470.
- 3-Hydroxy-3-(4-methylpent-3-en-1-yl)glutaryl-CoA <=> 7-Methyl-3-oxo-6-octenoyl-CoA. 3-Hydroxy-3-(4-methylpent-3-en-1-yl)glutaryl-CoA <=> 7-Methyl-3-oxo-6-octenoyl-CoA + Acetate (R08090, EC 4.1.3.4). Catalysed by hydroxymethylglutaryl-CoA lyase: B9C48_09365.
- 7-Methyl-3-oxo-6-octenoyl-CoA <=> 5-Methylhex-4-enoyl-CoA + Acetyl-CoA. 7-Methyl-3-oxo-6-octenoyl-CoA + CoA <=> 5-Methylhex-4-enoyl-CoA + Acetyl-CoA (R08091, EC 2.3.1.16). Catalysed by acetyl-CoA acyltransferase: B9C48_15290.
- 5-Methyl-3-oxo-4-hexenoyl-CoA <=> 3-Methylcrotonyl-CoA. 5-Methyl-3-oxo-4-hexenoyl-CoA + CoA <=> 3-Methylcrotonyl-CoA + Acetyl-CoA (R08095, EC 2.3.1.16). Catalysed by acetyl-CoA acyltransferase: B9C48_15290.
- O-Phospho-L-serine <=> 3-Phosphonooxypyruvate. O-Phospho-L-serine + 2-Oxoglutarate <=> 3-Phosphonooxypyruvate + L-Glutamate (R04173, EC 2.6.1.52). Catalysed by phosphoserine aminotransferase: B9C48_05135.
- 2,3,4,5-Tetrahydrodipicolinate <=> (2S,4S)-4-Hydroxy-2,3,4,5-tetrahydrodipicolinate. 2,3,4,5-Tetrahydrodipicolinate + NAD+ + H2O <=> (2S,4S)-4-Hydroxy-2,3,4,5-tetrahydrodipicolinate + NADH + H+ (R04198, EC 1.17.1.8). Catalysed by 4-hydroxy-tetrahydrodipicolinate reductase: B9C48_10495.
- 2,3,4,5-Tetrahydrodipicolinate <=> (2S,4S)-4-Hydroxy-2,3,4,5-tetrahydrodipicolinate. 2,3,4,5-Tetrahydrodipicolinate + NADP+ + H2O <=> (2S,4S)-4-Hydroxy-2,3,4,5-tetrahydrodipicolinate + NADPH + H+ (R04199, EC 1.17.1.8). Catalysed by 4-hydroxy-tetrahydrodipicolinate reductase: B9C48_10495.
- N-Succinyl-LL-2,6-diaminoheptanedioate <=> N-Succinyl-2-L-amino-6-oxoheptanedioate. N-Succinyl-LL-2,6-diaminoheptanedioate + 2-Oxoglutarate <=> N-Succinyl-2-L-amino-6-oxoheptanedioate + L-Glutamate (R04475, EC 2.6.1.17). Catalysed by acetylornithine/N-succinyldiaminopimelate aminotransferase: argD (B9C48_05635).
- 3-Sulfocatechol <=> 2-Hydroxymuconate. 3-Sulfocatechol + Oxygen + H2O <=> 2-Hydroxymuconate + Sulfite (R07795, EC 1.13.11.2). Catalysed by catechol 2,3-dioxygenase: B9C48_04170.
- Parathion <=> Paraoxon. Parathion + [Reduced NADPH---hemoprotein reductase] + Oxygen <=> Paraoxon + [Oxidized NADPH---hemoprotein reductase] + Sulfur + H2O (R05259, EC 1.14.14.1). Catalysed by cytochrome P450 / NADPH-cytochrome P450 reductase: B9C48_03695, B9C48_12405.
- Chloroacetaldehyde <=> Chloroacetic acid. Chloroacetaldehyde + NAD+ + H2O <=> Chloroacetic acid + NADH + H+ (R05286, EC 1.2.1.3). Catalysed by aldehyde dehydrogenase (NAD+): B9C48_09715, B9C48_13610, B9C48_18845.
- Chloroacetic acid <=> Glycolate. Chloroacetic acid + H2O <=> Glycolate + Hydrochloric acid (R05287, EC 3.8.1.2). Catalysed by 2-haloacid dehalogenase: B9C48_01215.
- trans-3-Chloro-2-propene-1-ol <=> trans-3-Chloroallyl aldehyde. trans-3-Chloro-2-propene-1-ol + NAD+ <=> trans-3-Chloroallyl aldehyde + NADH + H+ (R05233, EC 1.1.1.1). Catalysed by S-(hydroxymethyl)glutathione dehydrogenase / alcohol dehydrogenase: B9C48_01805, B9C48_02910; alcohol dehydrogenase, propanol-preferring: B9C48_08930.
- trans-3-Chloroallyl aldehyde <=> trans-3-Chloroacrylic acid. trans-3-Chloroallyl aldehyde + H2O <=> trans-3-Chloroacrylic acid + 2 H+ (R05237, EC 1.2.1.3). Catalysed by aldehyde dehydrogenase (NAD+): B9C48_09715, B9C48_13610, B9C48_18845.
- cis-3-Chloro-2-propene-1-ol <=> cis-3-Chloroallyl aldehyde. cis-3-Chloro-2-propene-1-ol + NAD+ <=> cis-3-Chloroallyl aldehyde + NADH + H+ (R05234, EC 1.1.1.1). Catalysed by S-(hydroxymethyl)glutathione dehydrogenase / alcohol dehydrogenase: B9C48_01805, B9C48_02910; alcohol dehydrogenase, propanol-preferring: B9C48_08930.
- cis-3-Chloroallyl aldehyde <=> cis-3-Chloroacrylic acid. cis-3-Chloroallyl aldehyde + H2O <=> cis-3-Chloroacrylic acid + 2 H+ (R05238, EC 1.2.1.3). Catalysed by aldehyde dehydrogenase (NAD+): B9C48_09715, B9C48_13610, B9C48_18845.
- 3-Vinylcatechol <=> 2-Hydroxy-6-oxoocta-2,4,7-trienoate. 3-Vinylcatechol + Oxygen <=> 2-Hydroxy-6-oxoocta-2,4,7-trienoate (R05404, EC 1.13.11.2). Catalysed by catechol 2,3-dioxygenase: B9C48_04170.
- Benzoylacetyl-CoA <=> Benzoyl-CoA. Benzoylacetyl-CoA + CoA <=> Benzoyl-CoA + Acetyl-CoA (R05506, EC 2.3.1.16). Catalysed by acetyl-CoA acyltransferase: B9C48_15290.
- 4-Chlorocatechol <=> 5-Chloro-2-hydroxymuconic semialdehyde. 4-Chlorocatechol + Oxygen <=> 5-Chloro-2-hydroxymuconic semialdehyde (R05406, EC 1.13.11.2). Catalysed by catechol 2,3-dioxygenase: B9C48_04170.
- D-Mannonate <=> 2-Dehydro-3-deoxy-D-gluconate. D-Mannonate <=> 2-Dehydro-3-deoxy-D-gluconate + H2O (R05606, EC 4.2.1.8). Catalysed by mannonate dehydratase: B9C48_09185.
- 1-Hydroxymethylnaphthalene <=> 1-Naphthaldehyde. 1-Hydroxymethylnaphthalene + NAD+ <=> 1-Naphthaldehyde + NADH + H+ (R06917, EC 1.1.1.1). Catalysed by S-(hydroxymethyl)glutathione dehydrogenase / alcohol dehydrogenase: B9C48_01805, B9C48_02910; alcohol dehydrogenase, propanol-preferring: B9C48_08930.
- (2-Naphthyl)methanol <=> 2-Naphthaldehyde. (2-Naphthyl)methanol + NAD+ <=> 2-Naphthaldehyde + NADH + H+ (R06927, EC 1.1.1.1). Catalysed by S-(hydroxymethyl)glutathione dehydrogenase / alcohol dehydrogenase: B9C48_01805, B9C48_02910; alcohol dehydrogenase, propanol-preferring: B9C48_08930.
- 3-Hydroxy-5-oxohexanoate <=> 3-Hydroxy-5-oxohexanoyl-CoA. 3-Hydroxy-5-oxohexanoate + Acetyl-CoA <=> 3-Hydroxy-5-oxohexanoyl-CoA + Acetate (R07832, EC 2.8.3.8). Catalysed by acetate CoA/acetoacetate CoA-transferase alpha subunit: B9C48_09960; acetate CoA/acetoacetate CoA-transferase beta subunit: B9C48_09955.
- 1D-chiro-Inositol <=> 1-Keto-D-chiro-inositol. 1D-chiro-Inositol + NAD+ <=> 1-Keto-D-chiro-inositol + NADH + H+ (R09951, EC 1.1.1.369). Catalysed by myo-inositol 2-dehydrogenase / D-chiro-inositol 1-dehydrogenase: B9C48_18760.
- 1-Keto-D-chiro-inositol <=> 2,4,6/3,5-Pentahydroxycyclohexanone (R09952, EC 5.3.99.11). Catalysed by 2-keto-myo-inositol isomerase: B9C48_18750.
- scyllo-Inositol <=> 2,4,6/3,5-Pentahydroxycyclohexanone. scyllo-Inositol + NADP+ <=> 2,4,6/3,5-Pentahydroxycyclohexanone + NADPH + H+ (R09954, EC 1.1.1.371, 1.1.1.-). Catalysed by scyllo-inositol 2-dehydrogenase (NADP+): B9C48_15700; scyllo-inositol 2-dehydrogenase (NADP+): B9C48_14425.
- Methanesulfonic acid <=> Sulfite. Methanesulfonic acid + Reduced FMN + Oxygen <=> FMN + Sulfite + H2O + Formaldehyde (R10206, EC 1.14.14.34, 1.14.14.5). Catalysed by alkanesulfonate monooxygenase: B9C48_04555.
- 3,24-Dioxocholest-4-en-26-oyl-CoA <=> 3-Oxochol-4-en-24-oyl-CoA. 3,24-Dioxocholest-4-en-26-oyl-CoA + CoA <=> 3-Oxochol-4-en-24-oyl-CoA + Propanoyl-CoA (R13467, EC 2.3.1.16). Catalysed by acetyl-CoA acyltransferase: B9C48_15290.
- 3,22-Dioxochol-4-en-24-oyl-CoA <=> 3-Oxopregnene-20-carboxyl-CoA. 3,22-Dioxochol-4-en-24-oyl-CoA + CoA <=> 3-Oxopregnene-20-carboxyl-CoA + Acetyl-CoA (R13471, EC 2.3.1.16). Catalysed by acetyl-CoA acyltransferase: B9C48_15290.
- 3-[(3aS,4S,5R,7aS)-5-Hydroxy-7a-methyl-1-oxooctahydro-1H-inden-4-yl]-3-oxopropanoyl-CoA <=> (3aS,4S,5R,7aS)-5-Hydroxy-7a-methyl-1-oxooctahydro-1H-indene-4-carboxyl-CoA + Acetyl-CoA. 3-[(3aS,4S,5R,7aS)-5-Hydroxy-7a-methyl-1-oxooctahydro-1H-inden-4-yl]-3-oxopropanoyl-CoA + CoA <=> (3aS,4S,5R,7aS)-5-Hydroxy-7a-methyl-1-oxooctahydro-1H-indene-4-carboxyl-CoA + Acetyl-CoA (R13479, EC 2.3.1.16). Catalysed by acetyl-CoA acyltransferase: B9C48_15290.
- 9-Carboxy-6-methyl-3,7-dioxononanoyl-CoA <=> 7-Carboxy-4-methyl-5-oxoheptanoyl-CoA. 9-Carboxy-6-methyl-3,7-dioxononanoyl-CoA + CoA <=> 7-Carboxy-4-methyl-5-oxoheptanoyl-CoA + Acetyl-CoA (R13483, EC 2.3.1.16). Catalysed by acetyl-CoA acyltransferase: B9C48_15290.

[Modules complete in this genome]
- Formaldehyde assimilation, ribulose monophosphate pathway (M00345)
- Pentose phosphate pathway (Pentose phosphate cycle) (M00004)
- Pentose phosphate pathway, oxidative phase, glucose-6P => ribulose-5P (M00006)
- Pentose phosphate pathway, non-oxidative phase, fructose-6P => ribose-5P (M00007)
- Assimilatory sulfate reduction, sulfate => H2S (M00176)
- Assimilatory nitrate reduction, nitrate => ammonia (M00531)
- Galacturonate degradation, bacteria, galacturonate => pyruvate + glyceraldehyde-3P (M00631)
- Phosphate acetyltransferase-acetate kinase pathway, acetyl-CoA => acetate (M00579)
- Methylcitrate cycle (M00982)
